shikimate degradation I in Brevundimonas naejangsanensis
Subsystem of Brevundimonas-naejangsanensis (paromita98/RECONSTRUCTION-OF-GENOME-SCALE-METABOLIC-MODEL), a genome-scale metabolic model of Brevundimonas naejangsanensis. It holds 3 reactions and 1 gene.

- Pyrroloquinoline-quinone + Quinate → 5-Dehydroquinate + PQQH2 in the cytosol. Quinate:pyrroloquinoline-quinone 3-oxidoreductase (EC 1.1.5.8), encoded by NZ_CP032707_1_1265377_1267752.
- Pyrroloquinoline-quinone + Shikimate → PQQH2 + 3-Dehydroshikimate in the cytosol. Shikimate:pyrroloquinoline-quinone 3-oxidoreductase (EC 1.1.5.8), encoded by NZ_CP032707_1_1265377_1267752.
- Quinate + C15602 → 5-Dehydroquinate + Reduced quinone in the cytosol. quinate:quinone 3-oxidoreductase (EC 1.1.5.8), encoded by NZ_CP032707_1_1265377_1267752.